One subsystem of GCF_964248735.1 (pascalaldo/bigg_models_data), a genome-scale metabolic model of an organism or community that the file does not name: 3 reactions and 2 genes.
The model file names no subsystems; reactions are grouped by the subsystem or pathway that their identifiers have in BiGG, VMH, KEGG or MetaCyc, so a group may be only a fragment of its pathway.

- L-Aspartate + Nicotinamide adenine dinucleotide → 2 H+ + Iminoaspartate + Nicotinamide adenine dinucleotide - reduced in the cytosol. L-aspartate oxidase (EC 1.4.1.21), encoded by CLOINNGCF_964248735_18130.
- L-Aspartate + Nicotinamide adenine dinucleotide phosphate → 2 H+ + Iminoaspartate + Nicotinamide adenine dinucleotide phosphate - reduced in the cytosol. L-aspartate oxidase (EC 1.4.1.21), encoded by CLOINNGCF_964248735_18130.
- H+ + Nicotinate + 5-Phospho-alpha-D-ribose 1-diphosphate ⇌ Nicotinate D-ribonucleotide + Diphosphate in the cytosol. NAPRTase (rev) (EC 2.4.2.11), encoded by CLOINNGCF_964248735_17685.

Subsystem: Nicotinate and nicotinamide metabolism